One subsystem of L_pla_gurobi (Anna-cell/mimeco), a genome-scale metabolic model of an organism or community that the file does not name: 10 reactions and 10 genes.
The model file names no subsystems; reactions are grouped by the subsystem or pathway that their identifiers have in BiGG, VMH, KEGG or MetaCyc, so a group may be only a fragment of its pathway.

reaction | equation | compartment | EC | gene rule | PMID
Arbutin 6-phosphate glucohydrolase | Arbutin 6-phosphate + H2O => Beta D glucose 6 phosphate + Hydroquinone | cytosol | - | WP_013355462.1 | -
Acetolactate decarboxylase | (S)-2-Acetolactate + H+ => R Acetoin + CO2 | cytosol | 4.1.1.5 | WP_003640714.1 | -
N-acetyl-D-mannosamine kinase | N-Acetyl-D-mannosamine + ATP => N-Acetyl-D-mannosamine 6-phosphate + ADP + H+ | cytosol | - | WP_003643956.1 | -
Alpha-D-Glucose 1-epimerase | D-Glucose <=> Beta-D-Glucose | cytosol | - | WP_003640465.1 | -
Gluconokinase | ATP + D-Gluconate => 6-Phospho-D-gluconate + ADP + H+ | cytosol | - | WP_022638562.1 | -
Aldose 1-epimerase | Alpha D-glucose <=> D-Glucose | cytosol | 5.1.3.3 | WP_003641079.1 | -
Phosphoglycolate phosphatase | 2-Phosphoglycolate + H2O => Glycolate + Phosphate | cytosol | - | WP_003642906.1 or WP_022638412.1 | -
Ribokinase reversible | ATP + D-Ribose => ADP + Alpha-D-Ribose 5-phosphate + H+ | cytosol | - | WP_013356083.1 | -
D-Ribitol-5-phosphate NAD 2-oxidoreductase | D-ribitol 5-phosphate + NAD+ <=> H+ + NADH + D-Ribulose 5-phosphate | cytosol | - | WP_013355544.1 | -
D-Ribitol-5-phosphate NADP 2-oxidoreductase | H+ + NADPH + D-Ribulose 5-phosphate => D-ribitol 5-phosphate + NADP+ | cytosol | - | WP_013355544.1 | -

Subsystem: Carbohydrate Metabolism